One subsystem of no_parentheses (marichards/methanococcus), a genome-scale metabolic model of an organism or community that the file does not name: 4 reactions and 1 gene.

1. Ribonucleotide reductase: ATP, EC 1.17.4.2
   Reduced thioredoxin + ATP -> Oxidized thioredoxin + H2O + dATP  (cytoplasm)
   Genes: mmp0227

2. Ribonucleotide reductase: UTP, EC 1.17.4.2
   Reduced thioredoxin + UTP -> Oxidized thioredoxin + H2O + dUTP  (cytoplasm)
   Genes: mmp0227

3. Ribonucleotide reductase: GTP, EC 1.17.4.2
   Reduced thioredoxin + GTP -> Oxidized thioredoxin + H2O + dGTP  (cytoplasm)
   Genes: mmp0227

4. Ribonucleotide reductase: CTP, EC 1.17.4.2
   Reduced thioredoxin + CTP -> Oxidized thioredoxin + H2O + dCTP  (cytoplasm)
   Genes: mmp0227

Subsystem: Ribonucleotide Reduction